Reactions with no subsystem in an organism or community that the file does not name (part 1 of 2)
Subsystem of GFM_MEintmetabat3119_SEED_model (celawson87/reverseEcology), a genome-scale metabolic model of an organism or community that the file does not name. It holds 162 reactions and 103 genes.

1. aminopeptidase
   H+ + H2O + met-L-ala-L ⇌ L-Methionine + L-Alanine  (cytosol_0)
   Genes: kb|g.236114.CDS.8 or kb|g.236114.CDS.612 or kb|g.236114.CDS.411

2. aminopeptidase
   H2O + ala-L-Thr-L ⇌ L-Threonine + L-Alanine  (cytosol_0)
   Genes: kb|g.236114.CDS.411 or kb|g.236114.CDS.8 or kb|g.236114.CDS.612

3. aminopeptidase
   H2O + ala-L-glu-L ⇌ L-Glutamate + L-Alanine  (cytosol_0)
   Genes: kb|g.236114.CDS.411 or kb|g.236114.CDS.8 or kb|g.236114.CDS.612

4. aminopeptidase
   H2O + gly-glu-L ⇌ L-Glutamate + Glycine  (cytosol_0)
   Genes: kb|g.236114.CDS.411 or kb|g.236114.CDS.8 or kb|g.236114.CDS.612

5. GramNegativeBiomass auto biomass
   0.010648 Dianteisoheptadecanoylphosphatidylglycerol + 0.00309647 FAD + 0.00309647 2-Demethylmenaquinone 8 + 0.241799 L-Isoleucine + 0.50987 Glycine + 0.010648 Diisoheptadecanoylphosphatidylethanolamine + 0.00309647 NADP + 0.427934 L-Alanine + Protein biosynthesis + 0.0761465 L-Cysteine + 0.010648 Diisoheptadecanoylphosphatidylglycerol + 0.00309647 Zn2+ + 0.0250106 core oligosaccharide lipid A + 35.5403 H2O + 0.127801 L-Methionine + 0.154519 L-Phenylalanine + 0.0160207 dGTP + 0.0250106 Peptidoglycan polymer (n subunits) + 0.120677 L-Tyrosine + 0.00309647 CoA + 0.010648 Dianteisoheptadecanoylphosphatidylethanolamine + 0.00309647 Siroheme + 0.135407 GTP + 0.00309647 Cl- + 0.00309647 5-Methyltetrahydrofolate + 0.184355 L-Proline + 0.0908319 UTP + 0.00309647 Tetrahydrofolate + 0.00309647 Cu2+ + 0.352233 L-Valine + 0.010648 Stearoylcardiolipin (B. subtilis) + 0.00309647 10-Formyltetrahydrofolate + 0.375389 L-Leucine + 0.00309647 Spermidine + 0.00309647 Mn2+ + 0.00309647 Mg + 0.200831 L-Aspartate + 0.211073 L-Threonine + 0.285438 L-Lysine + 0.00309647 Putrescine + 0.00309647 Sulfate + 0.010648 Phosphatidylglycerol dioctadecanoyl + 0.010648 Isoheptadecanoylcardiolipin (B. subtilis) + 0.0792636 L-Histidine + 0.0472019 L-Tryptophan + RNA transcription + 0.00309647 TPP + 0.200831 L-Asparagine + 0.0250106 Bactoprenyl diphosphate + 0.179456 L-Serine + 0.219088 L-Glutamine + DNA replication + 0.00309647 Riboflavin + 0.00309647 Ca2+ + 0.0160207 dCTP + 0.00309647 Fe2+ + 0.010648 Anteisoheptadecanoylcardiolipin (B. subtilis) + 0.00309647 GSH + 0.00309647 Pyridoxal phosphate + 0.00309647 NAD + 0.00309647 Calomide + 0.00309647 Menaquinone 8 + 0.0160207 TTP + 0.00309647 Co2+ + 0.00309647 K+ + 0.0160207 dATP + 0.00309647 Ubiquinone-8 + 40.1102 ATP + 0.00309647 fe3 + 0.00309647 ACP + 0.00309647 S-Adenosyl-L-methionine + 0.0841036 CTP + 0.010648 phosphatidylethanolamine dioctadecanoyl + 0.246697 L-Arginine + 0.00309647 Heme + 0.219088 L-Glutamate → 40 ADP + 0.0250106 Peptidoglycan polymer (n-1 subunits) + 0.00309647 Dimethylbenzimidazole + 40 H+ + 0.00309647 Cobinamide + 0.00309647 apo-ACP + Biomass + 0.484601 PPi + 39.9969 Phosphate  (cytosol_0)

6. aminopeptidase, EC 3.4.13.18
   gly-asp-L + H2O ⇌ L-Aspartate + Glycine  (cytosol_0)
   Genes: kb|g.236114.CDS.411 or kb|g.236114.CDS.8 or kb|g.236114.CDS.612

7. Gly-Cys aminopeptidase, EC 3.4.11.2
   Gly-Cys + H2O ⇌ L-Cysteine + Glycine  (cytosol_0)
   Genes: kb|g.236114.CDS.411 or kb|g.236114.CDS.8 or kb|g.236114.CDS.612

8. aminopeptidase
   gly-asn-L + H2O ⇌ L-Asparagine + Glycine  (cytosol_0)
   Genes: kb|g.236114.CDS.411 or kb|g.236114.CDS.8 or kb|g.236114.CDS.612

9. Gly-Leu aminopeptidase, EC 3.4.11.2
   Gly-Leu + H2O ⇌ L-Leucine + Glycine  (cytosol_0)
   Genes: kb|g.236114.CDS.411 or kb|g.236114.CDS.8 or kb|g.236114.CDS.612

10. aminopeptidase, EC 3.4.13.18
   H2O + L-alanylglycine ⇌ L-Alanine + Glycine  (cytosol_0)
   Genes: kb|g.236114.CDS.411 or kb|g.236114.CDS.8 or kb|g.236114.CDS.612

11. aminopeptidase, EC 3.4.13.18
   H2O + Gly-Gln ⇌ L-Glutamine + Glycine  (cytosol_0)
   Genes: kb|g.236114.CDS.411 or kb|g.236114.CDS.8 or kb|g.236114.CDS.612

12. Gly-Phe aminopeptidase, EC 3.4.11.2
   Gly-Phe + H2O ⇌ L-Phenylalanine + Glycine  (cytosol_0)
   Genes: kb|g.236114.CDS.411 or kb|g.236114.CDS.8 or kb|g.236114.CDS.612

13. Gly-Try aminopeptidase, EC 3.4.11.2
   H2O + Gly-Tyr ⇌ L-Tyrosine + Glycine  (cytosol_0)
   Genes: kb|g.236114.CDS.411 or kb|g.236114.CDS.8 or kb|g.236114.CDS.612

14. aminopeptidase, EC 3.4.13.18
   Gly-Met + H2O ⇌ L-Methionine + Glycine  (cytosol_0)
   Genes: kb|g.236114.CDS.411 or kb|g.236114.CDS.8 or kb|g.236114.CDS.612

15. thiazole phosphate synthesis
   ATP + 1-deoxy-D-xylulose5-phosphate + L-Tyrosine + L-Cysteine → 4-Hydroxy-benzylalcohol + AMP + 4-Methyl-5--2-phosphoethyl-thiazole + L-Alanine + H2O + CO2 + PPi  (cytosol_0)
   Genes: kb|g.236114.CDS.794 and unknown gene and (kb|g.236114.CDS.94 or kb|g.236114.CDS.821) and unknown genes

16. aminopeptidase, EC 3.4.13.18
   H2O + ala-L-asp-L ⇌ L-Aspartate + L-Alanine  (cytosol_0)
   Genes: kb|g.236114.CDS.411 or kb|g.236114.CDS.8 or kb|g.236114.CDS.612

17. aminopeptidase, EC 3.4.13.18
   H2O + Ala-His ⇌ L-Histidine + L-Alanine  (cytosol_0)
   Genes: kb|g.236114.CDS.411 or kb|g.236114.CDS.8 or kb|g.236114.CDS.612

18. aminopeptidase, EC 3.4.13.18
   H2O + Ala-Gln ⇌ L-Glutamine + L-Alanine  (cytosol_0)
   Genes: kb|g.236114.CDS.411 or kb|g.236114.CDS.8 or kb|g.236114.CDS.612

19. 2-Methylpropanoyl-CoA:oxygen 2,3-oxidoreductase, EC 1.3.99.2
   2 Isobutyryl-CoA + O2 → 2 Methacrylyl-CoA + 2 H2O  (cytosol_0)
   Genes: kb|g.236114.CDS.660

20. 10-methyl-trans-undec-2-enoyl-ACP:NAD+ oxidoreductase (A-specific), EC 1.3.1.0
   H+ + NADH + 10-methyl-trans-undec-2-enoyl-ACP → NAD + 10-methyl-undecanoyl-ACP  (cytosol_0)
   Genes: kb|g.236114.CDS.393

21. 10-methyl-undecanoyl-ACP:malonyl-[acyl-carrier-protein] C-acyltransferase (decarboxylating), EC 2.3.1.0
   H+ + Malonyl-acyl-carrierprotein- + 10-methyl-undecanoyl-ACP → 12-methyl-3-oxo-tridecanoyl-ACP + ACP + CO2  (cytosol_0)
   Genes: kb|g.236114.CDS.921 and kb|g.236114.CDS.923

22. 2-methylpropionyl-CoA:[acyl-carrier-protein] transferase, EC 2.3.1.0
   ACP + Isobutyryl-CoA ⇌ CoA + isobutyryl-ACP  (cytosol_0)
   Genes: kb|g.236114.CDS.818 or kb|g.236114.CDS.920

23. 2-methylpropionyl-ACP:malonyl-[acyl-carrier-protein] C-acyltransferase (decarboxylating), EC 2.3.1.0
   H+ + Malonyl-acyl-carrierprotein- + isobutyryl-ACP → ACP + CO2 + 4-methyl-3-oxo-pentanoyl-ACP  (cytosol_0)
   Genes: kb|g.236114.CDS.921 and kb|g.236114.CDS.923

24. 13-methyl-tetra-decanoyl-ACP:[acyl-carrier-protein] transferase, EC 2.3.1.0
   13-methyl-tetra-decanoyl-ACP + CoA ⇌ ACP + fa3coa  (cytosol_0)
   Genes: kb|g.236114.CDS.818 or kb|g.236114.CDS.920

25. isopentadecanoyl-1-acylglycerol-3-phosphate O-acyltransferase, EC 2.3.1.51
   1-isopentadecanoyl-sn-glycerol 3-phosphate + fa3coa → 1,2-diisopentadecanoyl-sn-glycerol 3-phosphate + CoA  (cytosol_0)
   Genes: kb|g.236114.CDS.167 or kb|g.236114.CDS.472

26. 14-methyl-hexa-decanoyl-ACP:[acyl-carrier-protein] transferase, EC 2.3.1.0
   14-methyl-hexa-decanoyl-ACP + CoA ⇌ fa12coa + ACP  (cytosol_0)
   Genes: kb|g.236114.CDS.818 or kb|g.236114.CDS.920

27. anteisoheptadecanoyl-1-acylglycerol-3-phosphate O-acyltransferase, EC 2.3.1.51
   1-anteisoheptadecanoyl-sn-glycerol 3-phosphate + fa12coa → 1,2-dianteisoheptadecanoyl-sn-glycerol 3-phosphate + CoA  (cytosol_0)
   Genes: kb|g.236114.CDS.167 or kb|g.236114.CDS.472

28. stearyl-ACP:[acyl-carrier-protein] transferase, EC 2.3.1.3
   Octodecanoyl-ACP + CoA ⇌ ACP + strcoa  (cytosol_0)
   Genes: kb|g.236114.CDS.818 or kb|g.236114.CDS.920

29. stearoyl-1-acylglycerol-3-phosphate O-acyltransferase, EC 2.3.1.51
   1-octadecanoyl-sn-glycerol 3-phosphate + strcoa → 1,2-dioctadecanoyl-sn-glycerol 3-phosphate + CoA  (cytosol_0)
   Genes: kb|g.236114.CDS.167 or kb|g.236114.CDS.472

30. 3-methylbutanoyl-CoA:[acyl-carrier-protein] transferase, EC 2.3.1.0
   ACP + Isovaleryl-CoA ⇌ isovaleryl-ACP + CoA  (cytosol_0)
   Genes: kb|g.236114.CDS.818 or kb|g.236114.CDS.920

31. 3-methylbutanoyl-ACP:malonyl-[acyl-carrier-protein] C-acyltransferase (decarboxylating), EC 2.3.1.0
   H+ + isovaleryl-ACP + Malonyl-acyl-carrierprotein- → 5-methyl-3-oxo-hexanoyl-ACP + ACP + CO2  (cytosol_0)
   Genes: kb|g.236114.CDS.921 and kb|g.236114.CDS.923

32. 14-methyl-pentadecanoyl-ACP:[acyl-carrier-protein] transferase, EC 2.3.1.0
   14-methyl-pentadecanoyl-ACP + CoA ⇌ ACP + fa6coa  (cytosol_0)
   Genes: kb|g.236114.CDS.818 or kb|g.236114.CDS.920

33. isohexadecanoyl-1-acylglycerol-3-phosphate O-acyltransferase, EC 2.3.1.51
   1-isohexadecanoyl-sn-glycerol 3-phosphate + fa6coa → 1,2-diisohexadecanoyl-sn-glycerol 3-phosphate + CoA  (cytosol_0)
   Genes: kb|g.236114.CDS.167 or kb|g.236114.CDS.472

34. 12-methyl-tridecanoyl-ACP:[acyl-carrier-protein] transferase, EC 2.3.1.0
   12-methyl-tridecanoyl-ACP + CoA ⇌ ACP + fa1coa  (cytosol_0)
   Genes: kb|g.236114.CDS.818 or kb|g.236114.CDS.920

35. isotetradecanoyl-1-acylglycerol-3-phosphate O-acyltransferase, EC 2.3.1.51
   1-isotetradecanoyl-sn-glycerol 3-phosphate + fa1coa → CoA + 1,2-diisotetradecanoyl-sn-glycerol 3-phosphate  (cytosol_0)
   Genes: kb|g.236114.CDS.167 or kb|g.236114.CDS.472

36. 12-methyl-tetra-decanoyl-ACP:[acyl-carrier-protein] transferase, EC 2.3.1.0
   12-methyl-tetra-decanoyl-ACP + CoA ⇌ ACP + fa4coa  (cytosol_0)
   Genes: kb|g.236114.CDS.818 or kb|g.236114.CDS.920

37. anteisopentadecanoyl-1-acylglycerol-3-phosphate O-acyltransferase, EC 2.3.1.51
   fa4coa + 1-anteisopentadecanoyl-sn-glycerol 3-phosphate → 1,2-dianteisopentadecanoyl-sn-glycerol 3-phosphate + CoA  (cytosol_0)
   Genes: kb|g.236114.CDS.167 or kb|g.236114.CDS.472

38. 2-methylbutanoyl-CoA:[acyl-carrier-protein] transferase, EC 2.3.1.0
   ACP + 2-Methylbutyryl-CoA ⇌ 2-methylbutyryl-ACP + CoA  (cytosol_0)
   Genes: kb|g.236114.CDS.818 or kb|g.236114.CDS.920

39. 4-methyl-3-oxo-hexanoyl-ACP:malonyl-[acyl-carrier-protein] C-acyltransferase (decarboxylating), EC 2.3.1.0
   H+ + 2-methylbutyryl-ACP + Malonyl-acyl-carrierprotein- → 4-methyl-3-oxo-hexanoyl-ACP + ACP + CO2  (cytosol_0)
   Genes: kb|g.236114.CDS.921 and kb|g.236114.CDS.923

40. tetradecanoyl-ACP:[acyl-carrier-protein] transferase, EC 2.3.1.1
   CoA + Myristoyl-ACP ⇌ ACP + Myristoyl-CoA  (cytosol_0)
   Genes: kb|g.236114.CDS.818 or kb|g.236114.CDS.920

41. myristoyl-1-acylglycerol-3-phosphate O-acyltransferase, EC 2.3.1.51
   1-tetradecanoyl-sn-glycerol 3-phosphate + Myristoyl-CoA → 1,2-ditetradecanoyl-sn-glycerol 3-phosphate + CoA  (cytosol_0)
   Genes: kb|g.236114.CDS.167 or kb|g.236114.CDS.472

42. 15-methyl-hexa-decanoyl-ACP:[acyl-carrier-protein] transferase, EC 2.3.1.0
   15-methyl-hexa-decanoyl-ACP + CoA ⇌ ACP + fa11coa  (cytosol_0)
   Genes: kb|g.236114.CDS.818 or kb|g.236114.CDS.920

43. isoheptadecanoyl-1-acylglycerol-3-phosphate O-acyltransferase, EC 2.3.1.51
   fa11coa + 1-isoheptadecanoyl-sn-glycerol 3-phosphate → 1,2-diisoheptadecanoyl-sn-glycerol 3-phosphate + CoA  (cytosol_0)
   Genes: kb|g.236114.CDS.167 or kb|g.236114.CDS.472

44. 4-methyl-3-oxo-hexanoyl-ACP:NADP+ oxidoreductase, EC 1.1.1.0
   4-methyl-3-oxo-hexanoyl-ACP + H+ + NADPH ⇌ NADP + 4-methyl-3-hydroxy-hexanoyl-ACP  (cytosol_0)
   Genes: kb|g.236114.CDS.394 or kb|g.236114.CDS.867 or kb|g.236114.CDS.583 or kb|g.236114.CDS.575 or kb|g.236114.CDS.268 or kb|g.236114.CDS.31

45. 5-methyl-3-oxo-hexanoyl-ACP:NADP+ oxidoreductase, EC 1.1.1.0
   5-methyl-3-oxo-hexanoyl-ACP + H+ + NADPH ⇌ NADP + 5-methyl-3-hydroxy-hexanoyl-ACP  (cytosol_0)
   Genes: kb|g.236114.CDS.394 or kb|g.236114.CDS.867 or kb|g.236114.CDS.583 or kb|g.236114.CDS.575 or kb|g.236114.CDS.268 or kb|g.236114.CDS.31

46. 4-methyl-3-oxo-pentanoyl-ACP:NADP+ oxidoreductase, EC 1.1.1.0
   H+ + 4-methyl-3-oxo-pentanoyl-ACP + NADPH ⇌ NADP + 4-methyl-3-hydroxy-pentanoyl-ACP  (cytosol_0)
   Genes: kb|g.236114.CDS.394 or kb|g.236114.CDS.867 or kb|g.236114.CDS.583 or kb|g.236114.CDS.575 or kb|g.236114.CDS.268 or kb|g.236114.CDS.31

47. 12-methyl-3-oxo-tridecanoyl-ACP:NADP+ oxidoreductase, EC 1.1.1.0
   12-methyl-3-oxo-tridecanoyl-ACP + H+ + NADPH ⇌ NADP + 12-methyl-3-hydroxy-tridecanoyl-ACP  (cytosol_0)
   Genes: kb|g.236114.CDS.394 or kb|g.236114.CDS.867 or kb|g.236114.CDS.583 or kb|g.236114.CDS.575 or kb|g.236114.CDS.268 or kb|g.236114.CDS.31

48. NCAIR synthetase and NCAIR mutase
   ATP + AIR + H2CO3 → 5'-Phosphoribosyl-4-carboxy-5-aminoimidazole + H+ + Phosphate + ADP  (cytosol_0)
   Genes: (kb|g.236114.CDS.462 or kb|g.236114.CDS.147) and kb|g.236114.CDS.146

49. isoheptadecanoyl-CDPdiacylglycerol:sn-glycerol-3-phosphate 3-phosphatidyltransferase, EC 2.7.8.5
   CDP-1,2-diisoheptadecanoylglycerol + Glycerol-3-phosphate ⇌ Diisoheptadecanoylphosphatidylglycerophosphate + CMP  (cytosol_0)
   Genes: kb|g.236114.CDS.337 or kb|g.236114.CDS.880 or kb|g.236114.CDS.202 or kb|g.236114.CDS.502

50. 3-Oxooctodecanoyl-ACP:malonyl-[acyl-carrier-protein] C-acyltransferase (decarboxylating), EC 2.3.1.0
   H+ + hexadecanoyl-acp + Malonyl-acyl-carrierprotein- → ACP + CO2 + 3-Oxooctodecanoyl-ACP  (cytosol_0)
   Genes: kb|g.236114.CDS.921 and kb|g.236114.CDS.923

51. 3-Hydroxyoctodecanoyl-ACP:NADP+ oxidoreductase, EC 1.1.1.0
   H+ + 3-Oxooctodecanoyl-ACP + NADPH ⇌ NADP + 3-Hydroxyoctodecanoyl-ACP  (cytosol_0)
   Genes: kb|g.236114.CDS.394 or kb|g.236114.CDS.867 or kb|g.236114.CDS.583 or kb|g.236114.CDS.575 or kb|g.236114.CDS.268 or kb|g.236114.CDS.31

52. Glycolate oxidase
   2-Demethylmenaquinone 8 + Glycolate → Glyoxalate + 2-Demethylmenaquinol 8  (cytosol_0)
   Genes: kb|g.236114.CDS.872 and kb|g.236114.CDS.871 and unknown gene

53. aldehyde dehydrogenase (glyoxylate, NAD)
   H2O + Glyoxalate + NAD ⇌ 2 H+ + Oxalate + NADH  (cytosol_0)
   Genes: kb|g.236114.CDS.238

54. Glycolate oxidase
   Ubiquinone-8 + Glycolate ⇌ Ubiquinol-8 + Glyoxalate  (cytosol_0)
   Genes: kb|g.236114.CDS.872 and kb|g.236114.CDS.871 and unknown gene

55. NAD kinase (dTTP), EC 2.7.1.23
   TTP + NAD ⇌ NADP + dTDP  (cytosol_0)
   Genes: kb|g.236114.CDS.1051

56. 12-methyl-trans-tetra-dec-2-enoyl-ACP:NAD+ oxidoreductase (A-specific), EC 1.3.1.0
   H+ + NADH + 12-methyl-trans-tetra-dec-2-enoyl-ACP → 12-methyl-tetra-decanoyl-ACP + NAD  (cytosol_0)
   Genes: kb|g.236114.CDS.393

57. 12-methyl-tetra-decanoyl-ACP:malonyl-[acyl-carrier-protein] C-acyltransferase (decarboxylating), EC 2.3.1.0
   12-methyl-tetra-decanoyl-ACP + H+ + Malonyl-acyl-carrierprotein- → ACP + CO2 + 14-methyl-3-oxo-hexa-decanoyl-ACP  (cytosol_0)
   Genes: kb|g.236114.CDS.921 and kb|g.236114.CDS.923

58. 14-methyl-3-oxo-hexa-decanoyl-ACP:NADP+ oxidoreductase, EC 1.1.1.0
   H+ + 14-methyl-3-oxo-hexa-decanoyl-ACP + NADPH ⇌ 14-methyl-3-hydroxy-hexa-decanoyl-ACP + NADP  (cytosol_0)
   Genes: kb|g.236114.CDS.394 or kb|g.236114.CDS.867 or kb|g.236114.CDS.583 or kb|g.236114.CDS.575 or kb|g.236114.CDS.268 or kb|g.236114.CDS.31

59. myristoyl-lipoteichoic acid synthesis (n=24), linked, N-acetylglucosamine substituted, EC 2.7.8.-
   Myristoyllipoteichoic acid (n=24), linked, unsubstituted + 24 UDP-N-acetylglucosamine ⇌ 24 UDP + Myristoyllipoteichoic acid (n=24), linked, N-acetyl-D-glucosamine  (cytosol_0)
   Genes: kb|g.236114.CDS.640

60. Undecaprenyl-diphospho-N-acetylmuramoyl-(N-acetylglucosamine)-, EC 6.3.1.2
   ATP + NH3 + Undecaprenyl-diphospho-N-acetylmuramoyl--N-acetylglucosamine-L-ala-D-glu-meso-2-6-diaminopimeloyl-D-ala-D-ala → H+ + Phosphate + Undecaprenyl-diphospho-N-acetylmuramoyl-(N-acetylglucosamine)-L-alanyl-D-glutaminyl-meso-2,6-diaminopimeloyl-D-alanyl-D-alanine + ADP  (cytosol_0)
   Genes: kb|g.236114.CDS.475 or kb|g.236114.CDS.443

61. Protein biosynthesis
   → Protein biosynthesis  (cytosol_0)
   Genes: kb|g.236114.CDS.34 and unknown genes and kb|g.236114.CDS.301 and unknown genes and kb|g.236114.CDS.878 and kb|g.236114.CDS.138 and kb|g.236114.CDS.386 and unknown gene and kb|g.236114.CDS.777 and unknown gene and kb|g.236114.CDS.733 and kb|g.236114.CDS.755 and unknown genes and kb|g.236114.CDS.387 and kb|g.236114.CDS.770 and kb|g.236114.CDS.379 and unknown genes and kb|g.236114.CDS.596 and kb|g.236114.CDS.815 and kb|g.236114.CDS.914 and unknown gene and kb|g.236114.CDS.691 and kb|g.236114.CDS.814 and unknown genes and kb|g.236114.CDS.390 and unknown gene and kb|g.236114.CDS.389 and kb|g.236114.CDS.586 and unknown genes and kb|g.236114.CDS.367 and unknown gene and kb|g.236114.CDS.652 and unknown genes and kb|g.236114.CDS.769 and unknown gene and kb|g.236114.CDS.595 and kb|g.236114.CDS.599 and unknown gene and kb|g.236114.CDS.771 and unknown genes and kb|g.236114.CDS.783 and unknown genes and kb|g.236114.CDS.191 and kb|g.236114.CDS.285 and unknown genes and kb|g.236114.CDS.187 and unknown genes and kb|g.236114.CDS.776

62. anteisoheptadecanoyl-lipoteichoic acid synthesis (n=24), linked, N-acetylglucosamine substituted, EC 2.7.8.-
   24 UDP-N-acetylglucosamine + Anteisoheptadecanoyllipoteichoic acid (n=24), linked, unsubstituted ⇌ 24 UDP + Anteisoheptadecanoyllipoteichoic acid (n=24), linked, N-acetyl-D-glucosamine  (cytosol_0)
   Genes: kb|g.236114.CDS.640

63. trans-Octodec-2-enoyl-ACP:NAD+ oxidoreductase (A-specific), EC 1.3.1.0
   H+ + NADH + trans-Octodec-2-enoyl-ACP → Octodecanoyl-ACP + NAD  (cytosol_0)
   Genes: kb|g.236114.CDS.393

64. DNA replication
   → DNA replication  (cytosol_0)
   Genes: unknown gene and kb|g.236114.CDS.686 and unknown genes and kb|g.236114.CDS.782 and (kb|g.236114.CDS.745 or kb|g.236114.CDS.738 or kb|g.236114.CDS.1034) and kb|g.236114.CDS.181 and unknown genes and kb|g.236114.CDS.690 and unknown genes and kb|g.236114.CDS.727 and kb|g.236114.CDS.689 and kb|g.236114.CDS.912 and unknown gene and kb|g.236114.CDS.823 and unknown gene

65. Phosphatidylglycerol synthase (n-C16:0), EC 2.7.8.5
   Glycerol-3-phosphate + CDP-1,2-dihexadecanoylglycerol ⇌ Phosphatidylglycerophosphate dihexadecanoyl + CMP  (cytosol_0)
   Genes: kb|g.236114.CDS.337 or kb|g.236114.CDS.880 or kb|g.236114.CDS.202 or kb|g.236114.CDS.502

66. 13-methyl-trans-tetra-dec-2-enoyl-ACP:NAD+ oxidoreductase (A-specific), EC 1.3.1.0
   H+ + NADH + 13-methyl-trans-tetra-dec-2-enoyl-ACP → 13-methyl-tetra-decanoyl-ACP + NAD  (cytosol_0)
   Genes: kb|g.236114.CDS.393

67. 13-methyl-tetra-decanoyl-ACP:malonyl-[acyl-carrier-protein] C-acyltransferase (decarboxylating), EC 2.3.1.0
   13-methyl-tetra-decanoyl-ACP + H+ + Malonyl-acyl-carrierprotein- → 15-methyl-3-oxo-hexa-decanoyl-ACP + ACP + CO2  (cytosol_0)
   Genes: kb|g.236114.CDS.921 and kb|g.236114.CDS.923

68. 15-methyl-3-oxo-hexa-decanoyl-ACP:NADP+ oxidoreductase, EC 1.1.1.0
   15-methyl-3-oxo-hexa-decanoyl-ACP + H+ + NADPH ⇌ NADP + 15-methyl-3-hydroxy-hexa-decanoyl-ACP  (cytosol_0)
   Genes: kb|g.236114.CDS.394 or kb|g.236114.CDS.867 or kb|g.236114.CDS.583 or kb|g.236114.CDS.575 or kb|g.236114.CDS.268 or kb|g.236114.CDS.31

69. 1-octadec-7-enoyl-sn-glycerol 3-phosphate O-acyltransferase (n-C18:1), EC 2.3.1.51
   1-octadec-11-enoyl-sn-glycerol 3-phosphate + Octadecenoyl-ACP → ACP + 1,2-dioctadec-11-enoyl-sn-glycerol 3-phosphate  (cytosol_0)
   Genes: kb|g.236114.CDS.167 or kb|g.236114.CDS.472

70. 6-methyl-trans-oct-2-enoyl-ACP:NAD+ oxidoreductase (A-specific), EC 1.3.1.0
   H+ + NADH + 6-methyl-trans-oct-2-enoyl-ACP → 6-methyl-octanoyl-ACP + NAD  (cytosol_0)
   Genes: kb|g.236114.CDS.393

71. 6-methyl-octanoyl-ACP:malonyl-[acyl-carrier-protein] C-acyltransferase (decarboxylating), EC 2.3.1.0
   H+ + 6-methyl-octanoyl-ACP + Malonyl-acyl-carrierprotein- → ACP + CO2 + 8-methyl-3-oxo-decanoyl-ACP  (cytosol_0)
   Genes: kb|g.236114.CDS.921 and kb|g.236114.CDS.923

72. 8-methyl-3-oxo-decanoyl-ACP:NADP+ oxidoreductase, EC 1.1.1.0
   H+ + 8-methyl-3-oxo-decanoyl-ACP + NADPH ⇌ NADP + 8-methyl-3-hydroxy-decanoyl-ACP  (cytosol_0)
   Genes: kb|g.236114.CDS.394 or kb|g.236114.CDS.867 or kb|g.236114.CDS.583 or kb|g.236114.CDS.575 or kb|g.236114.CDS.268 or kb|g.236114.CDS.31

73. 1-tetradecanoyl-sn-glycerol 3-phosphate O-acyltransferase (n-C12:0), EC 2.3.1.51
   1-dodecanoyl-sn-glycerol 3-phosphate + Dodecanoyl-ACP → 1,2-didodecanoyl-sn-glycerol 3-phosphate + ACP  (cytosol_0)
   Genes: kb|g.236114.CDS.167 or kb|g.236114.CDS.472

74. 10-methyl-trans-dodec-2-enoyl-ACP:NAD+ oxidoreductase (A-specific), EC 1.3.1.0
   H+ + NADH + 10-methyl-trans-dodec-2-enoyl-ACP → 10-methyl-dodecanoyl-ACP + NAD  (cytosol_0)
   Genes: kb|g.236114.CDS.393

75. 10-methyl-dodecanoyl-ACP:malonyl-[acyl-carrier-protein] C-acyltransferase (decarboxylating), EC 2.3.1.0
   10-methyl-dodecanoyl-ACP + H+ + Malonyl-acyl-carrierprotein- → ACP + CO2 + 12-methyl-3-oxo-tetra-decanoyl-ACP  (cytosol_0)
   Genes: kb|g.236114.CDS.921 and kb|g.236114.CDS.923

76. 12-methyl-3-oxo-tetra-decanoyl-ACP:NADP+ oxidoreductase, EC 1.1.1.0
   H+ + 12-methyl-3-oxo-tetra-decanoyl-ACP + NADPH ⇌ 12-methyl-3-hydroxy-tetra-decanoyl-ACP + NADP  (cytosol_0)
   Genes: kb|g.236114.CDS.394 or kb|g.236114.CDS.867 or kb|g.236114.CDS.583 or kb|g.236114.CDS.575 or kb|g.236114.CDS.268 or kb|g.236114.CDS.31